Nicotinate and nicotinamide metabolism in an organism that the file does not name
Subsystem of ecModel_batch (Yeast-Species-GEMs, ec_yHMPu5000034710_Kluyveromyces_dobzhanskii_GEM), a genome-scale metabolic model of an organism that the file does not name. It holds 32 reactions and 21 genes.

1. 5'-nucleotidase (CMP) (r_0076), EC 3.1.3.-
   CMP + H2O -> cytidine + phosphate  (cytoplasm)
   Genes: SDT1 [A0A0A8KYZ7_9SACH]

2. 5'-nucleotidase (UMP) (r_0078), EC 3.1.3.-
   H2O + UMP -> phosphate + uridine  (cytoplasm)
   Genes: SDT1 [A0A0A8KYZ7_9SACH]

3. uridine hydrolase (r_4045), EC 3.2.2.3
   H2O + uridine -> D-ribose + uracil  (cytoplasm)
   Genes: URH1 [A0A0A8L2A1_9SACH]

4. NAD diphosphatase (r_0764), EC 3.6.1.22
   H2O + NAD -> AMP + 2 H+ + NMN  (peroxisome)
   Genes: NPY1 [A0A0A8L5P3_9SACH]

5. NAD kinase (r_0765), EC 2.7.1.23, 2.7.1.86
   ATP + NAD -> ADP + H+ + NADP(+)  (cytoplasm)
   Genes: YEF1 [YEL041W] or UTR1 [A0A0A8KZ24_9SACH]

6. succinate-semialdehyde dehydrogenase (NADP) (r_1023), EC 1.2.1.16
   H2O + NADP(+) + succinic semialdehyde -> 2 H+ + NADPH + succinate  (cytoplasm)
   Genes: UGA2 [A0A0A8LCI6_9SACH]

7. NAD kinase (r_0766), EC 2.7.1.23, 2.7.1.86
   ATP + NAD -> ADP + H+ + NADP(+)  (mitochondrion)
   Genes: YEF1 [YEL041W] or UTR1 [A0A0A8KZ24_9SACH] or POS5 [A0A0A8L795_9SACH]

8. NADH kinase (r_0771), EC 2.7.1.23, 2.7.1.86
   ATP + NADH -> ADP + H+ + NADPH  (cytoplasm)
   Genes: YEF1 [YEL041W] or UTR1 [A0A0A8KZ24_9SACH]

9. NADH kinase mitochondrial (r_0772), EC 2.7.1.23, 2.7.1.86
   ATP + NADH -> ADP + H+ + NADPH  (mitochondrion)
   Genes: YEF1 [YEL041W] or UTR1 [A0A0A8KZ24_9SACH] or POS5 [A0A0A8L795_9SACH]

10. nicotinamide-nucleotide adenylyltransferase (r_0784), EC 2.7.7.1, 2.7.7.18
   ATP + H+ + NMN -> diphosphate + NAD  (nucleus)
   Genes: NMA2 [YGR010W] or NMA1 [A0A0A8L3A4_9SACH]

11. ribosylnicotinamide kinase (r_0983), EC 2.7.1.173, 2.7.1.22
   ATP + nicotinamide ribose -> ADP + H+ + NMN  (cytoplasm)
   Genes: NRK1 [A0A0A8LDH3_9SACH]

12. nicotinamide-nucleotide adenylyltransferase (r_0783), EC 2.7.7.1, 2.7.7.18
   ATP + H+ + NMN -> diphosphate + NAD  (cytoplasm)
   Genes: NMA1 [A0A0A8L3A4_9SACH]

13. 5'-nucleotidase (IMP) (No1) (r_0077No1)
   H2O + IMP + 3.3347e-07 prot_A0A0A8L5Z1 -> inosine + phosphate  (cytoplasm)
   Genes: ISN1 [A0A0A8L5Z1_9SACH]

14. inosine phosphorylase (No1) (r_0951No1)
   inosine + phosphate + 2.3343e-06 prot_A0A0A8L4X7 -> alpha-D-ribose 1-phosphate(2-) + hypoxanthine  (cytoplasm)
   Genes: PNP1 [A0A0A8L4X7_9SACH]

15. guanosine phosphorylase (reversible) (No1) (r_0949_REVNo1)
   alpha-D-ribose 1-phosphate(2-) + guanine + 1.7581e-06 prot_A0A0A8L4X7 -> guanosine + phosphate  (cytoplasm)
   Genes: PNP1 [A0A0A8L4X7_9SACH]

16. guanosine phosphorylase (No1) (r_0949No1)
   guanosine + phosphate + 4.7081e-06 prot_A0A0A8L4X7 -> alpha-D-ribose 1-phosphate(2-) + guanine  (cytoplasm)
   Genes: PNP1 [A0A0A8L4X7_9SACH]

17. inosine phosphorylase (reversible) (No1) (r_0951_REVNo1)
   alpha-D-ribose 1-phosphate(2-) + hypoxanthine + 2.1872e-06 prot_A0A0A8L4X7 -> inosine + phosphate  (cytoplasm)
   Genes: PNP1 [A0A0A8L4X7_9SACH]

18. NAD nucleosidase nuclear (arm) (arm_r_0767)
   H2O + NAD -> pmet_r_0767  (nucleus)
   Genes: SIR2 [A0A0A8LAG7_9SACH] or HST4 [A0A0A8L730_9SACH] or HST1 [YOL068C] or HST3 [A0A0A8KZ53_9SACH] or HST2 [A0A0A8LAB3_9SACH]

19. NAD nucleosidase nuclear (No1) (r_0767No1)
   pmet_r_0767 [nucleus] + 2.0129e-05 prot_A0A0A8LAG7 [cytoplasm] -> ADP-ribose [nucleus] + H+ [nucleus] + nicotinamide [nucleus]
   Genes: SIR2 [A0A0A8LAG7_9SACH]

20. NAD nucleosidase nuclear (No2) (r_0767No2)
   pmet_r_0767 [nucleus] + 2.0129e-05 prot_A0A0A8L730 [cytoplasm] -> ADP-ribose [nucleus] + H+ [nucleus] + nicotinamide [nucleus]
   Genes: HST4 [A0A0A8L730_9SACH]

21. NAD nucleosidase nuclear (No3) (r_0767No3)
   pmet_r_0767 [nucleus] + 2.0129e-05 prot_A0A0A8KZ53 [cytoplasm] -> ADP-ribose [nucleus] + H+ [nucleus] + nicotinamide [nucleus]
   Genes: HST3 [A0A0A8KZ53_9SACH]

22. NAD nucleosidase nuclear (No4) (r_0767No4)
   pmet_r_0767 [nucleus] + 2.0129e-05 prot_A0A0A8LAB3 [cytoplasm] -> ADP-ribose [nucleus] + H+ [nucleus] + nicotinamide [nucleus]
   Genes: HST2 [A0A0A8LAB3_9SACH]

23. NAPRtase (No1) (r_0775No1)
   H+ [mitochondrion] + nicotinate [mitochondrion] + PRPP [mitochondrion] + 0.0011111 prot_A0A0A8L5V4 [cytoplasm] -> diphosphate [mitochondrion] + nicotinic acid D-ribonucleotide [mitochondrion]
   Genes: NPT1 [A0A0A8L5V4_9SACH]

24. purine-nucleoside phosphorylase (No1) (r_0943No1)
   nicotinamide ribose + phosphate + 4.9603e-06 prot_A0A0A8L9Z9 + 4.9603e-06 prot_A0A0A8L2A1 + 4.9603e-06 prot_A0A0A8L4X7 -> alpha-D-ribose 1-phosphate(2-) + H+ + nicotinamide  (cytoplasm)
   Genes: URH1 [A0A0A8L2A1_9SACH] and MEU1 [A0A0A8L9Z9_9SACH] and PNP1 [A0A0A8L4X7_9SACH]

25. nicotinamidase (r_0781), EC 3.5.1.19
   H2O + nicotinamide -> ammonium + nicotinate  (cytoplasm)
   Genes: PNC1 [A0A0A8LDM3_9SACH]

26. NAPRtase (No1) (r_0774No1)
   H+ + nicotinate + PRPP + 0.0011111 prot_A0A0A8L5V4 -> diphosphate + nicotinic acid D-ribonucleotide  (cytoplasm)
   Genes: NPT1 [A0A0A8L5V4_9SACH]

27. nicotinate-nucleotide adenylyltransferase (r_0785), EC 2.7.7.1, 2.7.7.18
   ATP + H+ + nicotinic acid D-ribonucleotide -> deamido-NAD(+) + diphosphate  (cytoplasm)
   Genes: NMA2 [YGR010W] or NMA1 [A0A0A8L3A4_9SACH]

28. NAD synthase (No1) (r_0768No1)
   ATP + deamido-NAD(+) + H2O + L-glutamine + 4.3403e-05 prot_A0A0A8L6V2 -> AMP + diphosphate + H+ + L-glutamate + NAD  (cytoplasm)
   Genes: QNS1 [A0A0A8L6V2_9SACH]

29. NAD synthase (No1) (r_0769No1)
   ATP [nucleus] + deamido-NAD(+) [nucleus] + H2O [nucleus] + L-glutamine [nucleus] + 4.3403e-05 prot_A0A0A8L6V2 [cytoplasm] -> AMP [nucleus] + diphosphate [nucleus] + H+ [nucleus] + L-glutamate [nucleus] + NAD [nucleus]
   Genes: QNS1 [A0A0A8L6V2_9SACH]

30. NAD synthase (reversible) (No1) (r_0769_REVNo1)
   AMP [nucleus] + diphosphate [nucleus] + H+ [nucleus] + L-glutamate [nucleus] + NAD [nucleus] + 4.3403e-05 prot_A0A0A8L6V2 [cytoplasm] -> ATP [nucleus] + deamido-NAD(+) [nucleus] + H2O [nucleus] + L-glutamine [nucleus]
   Genes: QNS1 [A0A0A8L6V2_9SACH]

31. guanosine phosphorylase (No1) (r_0950No1)
   guanosine [mitochondrion] + phosphate [mitochondrion] + 4.7081e-06 prot_A0A0A8L4X7 [cytoplasm] -> alpha-D-ribose 1-phosphate(2-) [mitochondrion] + guanine [mitochondrion]
   Genes: PNP1 [A0A0A8L4X7_9SACH]

32. guanosine phosphorylase (reversible) (No1) (r_0950_REVNo1)
   alpha-D-ribose 1-phosphate(2-) [mitochondrion] + guanine [mitochondrion] + 1.7581e-06 prot_A0A0A8L4X7 [cytoplasm] -> guanosine [mitochondrion] + phosphate [mitochondrion]
   Genes: PNP1 [A0A0A8L4X7_9SACH]

Genes: SDT1, NPY1, YEF1, UTR1, POS5, PNC1, NMA1, NMA2, NRK1, UGA2, URH1, ISN1, SIR2, HST4, HST1, HST3, HST2, QNS1, NPT1, MEU1, PNP1